262 (emmaatlls/git_repository_emma): Pyruvate metabolism
Organism: an organism or community that the file does not name
15 reactions and 13 genes.
The model file names no subsystems; reactions are grouped by the subsystem or pathway that their identifiers have in BiGG, VMH, KEGG or MetaCyc, so a group may be only a fragment of its pathway.

1. AADb
   Acetate + ATP <=> Acetyl-adenylate + Diphosphate  (cytosol)
   Genes: HEJEAJ_03187

2. AADa
   Acetyl-adenylate + CoA <=> Acetyl-CoA + AMP  (cytosol)
   Genes: HEJEAJ_03187

3. Phosphotransacetylase, EC 2.3.1.8
   Acetyl-CoA + Phosphate <=> Acetyl phosphate + CoA  (cytosol)
   Genes: HEJEAJ_03612
   Rhea 19521, 19522; KEGG R00230; MetaNetX MNXR103319

4. Succinyl-CoA:acetate CoA transferase, EC 2.8.3.18
   Acetate + Succinyl-CoA <=> Acetyl-CoA + Succinate  (cytosol)
   Genes: HEJEAJ_00527
   Rhea 35711, 35712; KEGG R10343; MetaNetX MNXR104636

5. 2-alpha-Hydroxyethylthiamine diphosphate lipoamide
   Hydroxy ethyl Thiamin diphosphate + Lipoamide <=> S-Acetyldihydrolipoamide + Thiamine diphosphate  (cytosol)
   Genes: HEJEAJ_00281 or HEJEAJ_03617

6. Acetyl-CoA synthetase, EC 6.2.1.1
   Acetate + ATP + CoA => Acetyl-CoA + AMP + Diphosphate  (cytosol)
   Genes: HEJEAJ_03187
   Rhea 23176, 23177; KEGG R00235; MetaNetX MNXR95413

7. Alcohol dehydrogenase (L-lactaldehyde), EC 1.1.1.21, 1.1.1.6, 1.1.1.78
   L-Lactaldehyde + NAD+ <=> H+ + Methylglyoxal + NADH  (cytosol)
   Genes: HEJEAJ_02672
   KEGG R02531, R10715; MetaNetX MNXR95715

8. Aldose reductase (acetol)
   Acetol cytosol + H+ + NADPH => (S)-Propane-1,2-diol + NADP+  (cytosol)
   Genes: HEJEAJ_02672
   MetaNetX MNXR95789

9. D-Lactaldehyde NAD+ oxidoreductase (glutathione-formylating)
   Reduced glutathione + D-Lactaldehyde + NAD+ <=> H+ + (R)-S-Lactoylglutathione + NADH  (cytosol)
   Genes: HEJEAJ_03586
   KEGG R03082; MetaNetX MNXR101009

10. Lactate racemase, EC 5.1.2.1
   L-Lactate <=> D-Lactate  (cytosol)
   Rhea 10960, 10961; KEGG R01450; MetaNetX MNXR101281

11. D-lactate dehydrogenase, EC 1.1.1.28
   D-Lactate + NAD+ <=> H+ + NADH + Pyruvate  (cytosol)
   Genes: HEJEAJ_03237 or HEJEAJ_03533
   Rhea 16369, 16370; KEGG R00704; MetaNetX MNXR101037

12. Sodium transport out via ABC system, EC 3.6.3.15, 3.6.3.7
   ATP [cytosol] + H2O [cytosol] + Sodium [cytosol] => ADP [cytosol] + H+ [cytosol] + Sodium [extracellular space] + Phosphate [cytosol]
   Genes: HEJEAJ_03313 and HEJEAJ_03314
   Rhea 14633, 14634; MetaNetX MNXR101802

13. Oxaloacetate decarboxylase, EC 1.1.1.38, 1.1.1.40, 4.1.1.3
   H+ + Oxaloacetate => CO2 + Pyruvate  (cytosol)
   Genes: HEJEAJ_01726
   Rhea 15641, 15642; KEGG R00217; MetaNetX MNXR102097

14. Alcohol dehydrogenase  reverse rxn  acetaldehyde   ethanol, EC 1.1.1.1, 1.1.1.71
   Acetaldehyde + H+ + NADH <=> Ethanol + NAD+  (cytosol)
   Genes: HEJEAJ_03586 or HEJEAJ_03636
   Rhea 25290, 25291; KEGG R00754; MetaNetX MNXR95725

15. Alcohol dehydrogenase (ethanol), EC 1.1.1.1, 1.1.1.71
   Ethanol + NAD+ <=> Acetaldehyde + H+ + NADH  (cytosol)
   Genes: HEJEAJ_03586 or HEJEAJ_03636
   Rhea 25290, 25291; KEGG R00754; MetaNetX MNXR95725

Genes: HEJEAJ_03187, HEJEAJ_00281, HEJEAJ_03617, HEJEAJ_02672, HEJEAJ_03586, HEJEAJ_03636, HEJEAJ_03237, HEJEAJ_03533, HEJEAJ_03313, HEJEAJ_03314, HEJEAJ_01726, HEJEAJ_03612, HEJEAJ_00527